One subsystem of AGORA 1.03 Lactobacillus plantarum subsp. plantarum ATCC 14917, a genome-scale metabolic model of Lactobacillus plantarum subsp. plantarum ATCC 14917: 13 reactions and 4 genes.

reaction | equation | compartment | EC | gene rule | PMID
Erythrose 4-phosphate dehydrogenase | D-Erythrose 4-phosphate + H2O + NAD+ <-> 4-Phospho-D-erythronate + 2 H+ + NADH | cytosol | 1.2.1.72 | 525338.3.peg.1366 | -
Erythronate 4-phosphate (4per) dehydrogenase | 4-Phospho-D-erythronate + NAD+ <-> H+ + NADH + 2-Oxo-3-hydroxy-4-phosphobutanoate | cytosol | 1.1.1.290 | - | -
O-Phospho-4-hydroxy-L-threonine:2-oxoglutarate aminotransferase | L-glutamate(1-) + 2-Oxo-3-hydroxy-4-phosphobutanoate <-> 2-Oxoglutarate + O-Phospho-4-hydroxy-L-threonine | cytosol | 2.6.1.52 | 525338.3.peg.140 | -
4-Hydroxy-L-threonine synthase | H2O + O-Phospho-4-hydroxy-L-threonine -> 4-Hydroxy-L-threonine + phosphate | cytosol | 4.2.3, 4.2.3.1 | 525338.3.peg.772 | -
NAD-dependent threonine 4-phosphate dehydrogenase | NAD+ + O-Phospho-4-hydroxy-L-threonine <-> 2-Amino-3-oxo-4-phosphonooxybutyrate + H+ + NADH | cytosol | - | - | -
4-hydroxythreonine-4-phosphate dehydrogenase | 2-Amino-3-oxo-4-phosphonooxybutyrate + H+ -> 3-Amino-2-oxopropyl phosphate + CO2 | cytosol | - | - | -
pyridoxine 5-phosphate synthase | 3-Amino-2-oxopropyl phosphate + 1-deoxy-D-xylulose 5-phosphate -> 2 H2O + H+ + Pyridoxine 5-phosphate + phosphate | cytosol | - | - | -
pyridoxine 5-phosphate oxidase (anaerboic | NAD+ + Pyridoxine 5-phosphate -> H+ + NADH + Pyridoxal 5-phosphate | cytosol | - | - | -
Pyridoxine 5-Phosphate Phosphatase | H2O + Pyridoxine 5-phosphate -> phosphate + Pyridoxine | cytosol | 3.1.3.74 | - | -
Pyridoxine Kinase | ATP + Pyridoxine -> ADP + H+ + Pyridoxine 5-phosphate | cytosol | 2.7.1.35 | 525338.3.peg.1432 | -
Pyridoxamine Kinase | ATP + Pyridoxamine -> ADP + H+ + Pyridoxamine 5-phosphate | cytosol | 2.7.1.35 | 525338.3.peg.1432 | -
Pyridoxamine 5-Phosphate Oxidase | H2O + O2 + Pyridoxamine 5-phosphate -> Hydrogen peroxide + Ammonium + Pyridoxal 5-phosphate | cytosol | - | - | -
Pyridoxal Kinase | ATP + Pyridoxal -> ADP + H+ + Pyridoxal 5-phosphate | cytosol | 2.7.1.35 | 525338.3.peg.1432 | -

Genes: 525338.3.peg.772, 525338.3.peg.1366, 525338.3.peg.140, 525338.3.peg.1432

Subsystem: Vitamin B6 metabolism